Chlorocyclohexane and chlorobenzene degradation - Brucella suis bv. 2 Bs364CITA
KEGG pathway bsuc00361
Organism: Brucella suis bv. 2 Bs364CITA (Prokaryotes > Bacteria > Alphaproteobacteria > Brucella)
Derived from the reference map by orthology, which does not show that the pathway is active here.
Class: Metabolism > Xenobiotics biodegradation and metabolism

## Reactions
  Chloroacetic acid => Glycolate. Chloroacetic acid + H2O <=> Glycolate + Hydrochloric acid (R05287, EC 3.8.1.2). Catalysed by 2-haloacid dehalogenase: BSSP2_I0504, dehII (BSSP2_I0574).
  4-Chlorocatechol => 5-Chloro-2-hydroxymuconic semialdehyde. 4-Chlorocatechol + Oxygen <=> 5-Chloro-2-hydroxymuconic semialdehyde (R05406, EC 1.13.11.2). Catalysed by catechol 2,3-dioxygenase: BSSP2_I0856.

## Compounds on the reference map, across all species
CO2; Succinate; Catechol; Phenol; Glycolate; Hydroquinone; 2-Hydroxymuconate semialdehyde; Benzene; 4-Chlorophenol; 2-Maleylacetate; 4-Chlorocatechol; Pentachlorophenol; 2,4-Dichlorophenol; Benzene-1,2,4-triol; 3,5-Dichlorocatechol; Tetrachlorohydroquinone; 2-Chloro-cis,cis-muconate; 3-Chloro-cis,cis-muconate; 2,4-Dichlorophenoxyacetate; 2,4-Dichloro-cis,cis-muconate; cis-1,2-Dihydrobenzene-1,2-diol; cis-4-Carboxymethylenebut-2-en-4-olide; 2-Chloro-2,5-dihydro-5-oxofuran-2-acetate; cis-2-Chloro-4-carboxymethylenebut-2-en-1,4-olide; trans-2-Chloro-4-carboxymethylenebut-2-en-1,4-olide; 3-Chlorocatechol; 6-Chlorobenzene-1,2,4-triol; 2-Chloromaleylacetate; 1,2,4-Trichlorobenzene; gamma-Pentachlorocyclohexene; 1,3,4,6-Tetrachloro-1,4-cyclohexadiene; 2,4,5-Trichloro-2,5-cyclohexadiene-1-ol; 2,5-Dichloro-2,5-cyclohexadiene-1,4-diol; 2,5-Dichlorohydroquinone; Chlorohydroquinone; 2,5-Dichlorophenol; cis,cis-4-Hydroxymuconic semialdehyde; Chloroacetic acid; beta-1,2,3,4,5,6-Hexachlorocyclohexane; delta-3,4,5,6-Tetrachlorocyclohexene; Chlorobenzene; Lindane; 4-Chlorophenoxyacetate; 5-Chloro-2-hydroxymuconic semialdehyde; Protoanemonin; cis-Acetylacrylate; 1,4-Dichlorobenzene; 3,6-Dichloro-cis-1,2-dihydroxycyclohexa-3,5-diene; 3,6-Dichlorocatechol; 2,5-Dichloro-cis,cis-muconate; 2,6-Dichlorophenol; 2,6-Dichlorohydroquinone; 2,4,6-Trichlorophenol; 2,3,6-Trichlorohydroquinone; 2,4,5-Trichlorophenoxyacetic acid; 2,4,5-Trichlorophenol; 5-Chloro-1,2,4-trihydroxybenzene; 2-Hydroxy-1,4-benzoquinone; 5,6-Dichloro-1,3-cyclohexadiene; 3,4,6-Trichlorocatechol; 3,4,6-Trichloro-cis-1,2-dihydroxycyclohexa-3,5-diene; 2,3,5-Trichloro-cis,cis-muconate; 2,5-Dichloro-carboxymethylenebut-2-en-4-olide; 2,5-Dichloro-4-oxohex-2-enedioate; 2-Chloro-3-oxoadipate; 3-Chloro-cis-1,2-dihydroxycyclohexa-3,5-diene; trans-4-Carboxymethylenebut-2-en-4-olide; 2,4-Dichloroaniline; 4-Chloroaniline; beta-2,3,4,5,6-Pentachlorocyclohexanol; beta-2,3,5,6-Tetrachloro-1,4-cyclohexanediol; 3-Chloro-2-hydroxymuconic semialdehyde; 1,2,3,4-Tetrachlorobenzene; cis-Chlorobenzene dihydrodiol; Tetrachlorocatechol; Tetrachloro-cis,cis-muconate; 2,3,5-Trichlorodienelactone; 2,3,5-Trichloromaleylacetate; 2,4-Dichloro-3-oxoadipate; Chloranil; 2,6-Dichloro-p-benzoquinone; 2,5-Dichloro-p-benzoquinone; 5-Chloro-2-hydroxy-p-benzoquinone

## Related pathways
  Citrate cycle (TCA cycle); Benzoate degradation; Glyoxylate and dicarboxylate metabolism
